Lipopolysaccharide biosynthesis in Akkermansia muciniphila
Subsystem of 239935.0 (lanl/friendlyNets), a genome-scale metabolic model of Akkermansia muciniphila. It holds 19 reactions and 15 genes.
The model file names no subsystems; reactions are grouped by the subsystem or pathway that their identifiers have in BiGG, VMH, KEGG or MetaCyc, so a group may be only a fragment of its pathway.

reaction | equation | compartment | EC | gene rule | PMID
rxn02331_c0: phosphoenolpyruvate:D-arabinose-5-phosphate C-(1-carboxyvinyl)transferase (phosphate-hydrolysing, 2-carboxy-2-oxoethyl-forming) | H2O + Phosphoenolpyruvate + D-Arabinose5-phosphate → 3-Deoxy-D-manno-octulosonate8-phosphate + Phosphate | cytosol | 2.5.1.55, 4.1.2.16 | kdsA [WP_031930427.1] | -
rxn02404_c0: 3-Deoxy-D-manno-octulosonate-8-phosphate 8-phosphohydrolase | H2O + 3-Deoxy-D-manno-octulosonate8-phosphate → Phosphate + KDO | cytosol | 3.1.3.45 | - | -
rxn02405_c0: CTP:3-deoxy-D-manno-octulosonate cytidylyltransferase | KDO + CTP → CMP-KDO + PPi + H+ | cytosol | 2.7.7.38 | WP_012419228.1 | -
rxn03439_c0: CMP-3-deoxy-D-manno-oct-2-ulosonate:(KDO)-lipid IVA 3-deoxy-D-manno-oct-2-ulosonate transferase | KDO-lipid IV(A) + CMP-KDO ⇌ CMP + H+ + kdo2-lipid iva | cytosol | 2.4.99.13 | WP_022198493.1 | -
rxn06865_c0: Endotoxin Synthesis (lauroyl transferase) | kdo2-lipid iva + Dodecanoyl-ACP → Lauroyl-KDO2-lipid IV(A) + ACP | cytosol | 2.3.1.-, 2.3.1.241 | WP_215840821.1 | -
rxn06848_c0: Endotoxin Synthesis (myristoyl transferase) | Lauroyl-KDO2-lipid IV(A) + Myristoyl-ACP → kdo2-lipid a + ACP | cytosol | 2.3.1.- | - | -
rxn03182_c0: CMP-3-deoxy-D-manno-oct-2-ulosonate:lipid IVA 3-deoxy-D-manno-oct-2-ulosonate transferase | CMP-KDO + Lipid IV(A) ⇌ CMP + H+ + KDO-lipid IV(A) | cytosol | 2.4.99.12 | WP_022198493.1 | -
rxn03917_c0: D-glycero-beta-D-manno-heptose-7-phosphate aldose-ketose-isomerase | Sedoheptulose7-phosphate ⇌ D-Glycero-D-manno-heptose7-phosphate | cytosol | 5.3.1.28 | gmhA [WP_012419467.1] | -
rxn03918_c0: ATP:D-glycero-beta-D-manno-heptose 7-phosphate 1-phosphotransferase | D-Glycero-D-manno-heptose7-phosphate + ATP → D-Glycero-D-manno-heptose1-7-bisphosphate + ADP + H+ | cytosol | 2.7.1.167 | WP_215841127.1 or WP_215841127.1 | -
rxn03919_c0: D-glycero-beta-D-manno-heptose 1,7-bisphosphate 7-phosphohydrolase | H2O + D-Glycero-D-manno-heptose1-7-bisphosphate → D-Glycero-D-manno-heptose1-phosphate + Phosphate | cytosol | 3.1.3.82 | WP_022198439.1 | -
rxn03916_c0: ATP:D-glycero-beta-D-manno-heptose 1-phosphate adenylyltransferase | ATP + D-Glycero-D-manno-heptose1-phosphate → ADP-D-glycero-D-manno-heptose + PPi | cytosol | 2.7.7.70 | WP_215841127.1 or WP_215841127.1 | -
rxn03511_c0: ADP-D-glycero-D-manno-heptose 6-epimerase | ADP-D-glycero-D-manno-heptose ⇌ ADP-L-glycero-D-manno-heptose | cytosol | 5.1.3.20 | rfaD [WP_022197784.1] | -
rxn06729_c0: (R)-3-Hydroxytetradecanoly-[acyl-carrier-protein]:UDP-N-acetyl-glucosamine 3-O-(3-hydroxytetradecanoyl)transferase | UDP-N-acetylglucosamine + H+ + HMA → UDP-3-O-(beta-hydroxymyristoyl)-N-acetylglucosamine + ACP | cytosol | 2.3.1.129 | GOZ73_RS03645 [WP_012420022.1] or lpxA [WP_012419239.1] | -
rxn03146_c0: UDP-3-O-[(3R)-3-hydroxymyristoyl]-N-acetylglucosamine amidohydrolase | UDP-3-O-(beta-hydroxymyristoyl)-N-acetylglucosamine + H2O ⇌ Acetate + UDP-3-O-(beta-hydroxymyristoyl)-D-glucosamine | cytosol | 3.5.1.108 | GOZ73_RS10560 [WP_012420945.1] | -
rxn06723_c0: (3R)-3-hydroxymyristoyl-[acyl-carrier protein]:UDP-3-O-[(3R)-3-hydroxymyristoyl]-alpha-D-glucosamine N-acetyltransferase | UDP-3-O-(beta-hydroxymyristoyl)-D-glucosamine + HMA → UDP-2,3-bis(3-hydroxytetradecanoyl)glucosamine + ACP | cytosol | 2.3.1.191 | WP_215841125.1 | -
rxn03159_c0: UDP-2,3-bis(3-hydroxytetradecanoyl)glucosamine:2,3-bis-(3-hydroxytetradecanoyl)-alpha-D-glucosaminyl-1-phosphate 2,3-bis(3-hydroxytetradecanoyl)-glucosaminyltransferase | UDP-2,3-bis(3-hydroxytetradecanoyl)glucosamine + Lipid X ⇌ UDP + Lipid A disaccharide | cytosol | 2.4.1.182 | WP_233444195.1 | -
rxn03181_c0: ATP:2,3,2',3'-tetrakis(3-hydroxytetradecanoyl)-D-glucosaminyl-beta-D-1,6-glucosaminyl-alpha-phosphate 4-O'-phosphotransferase | Lipid A disaccharide + ATP → Lipid IV(A) + ADP + H+ | cytosol | 2.7.1.130 | WP_102748404.1 | -
rxn03130_c0: UDP-2,3-bis[(3R)-3-hydroxymyristoyl]-alpha-D-glucosamine 2,3-bis[(3R)-3-hydroxymyristoyl]-beta-D-glucosaminyl 1-phosphate phosphohydrolase | H2O + UDP-2,3-bis(3-hydroxytetradecanoyl)glucosamine → 2 H+ + UMP + Lipid X | cytosol | 3.6.1.54 | WP_215841224.1 | -
rxn16611_c0: D-glycero-alpha-D-manno-heptose 7-phosphate aldose-ketose-isomerase | Sedoheptulose7-phosphate ⇌ (5R)-5-[(1R)-1-hydroxy-2-(phosphonatooxy)ethyl]-alpha-D-lyxopyranose | cytosol | 5.3.1.28 | gmhA [WP_012419467.1] | -